Metabolic pathways in an organism or community that the file does not name
Subsystem of merlinH99 (sysyboom/iCNG99), a genome-scale metabolic model of an organism or community that the file does not name. It holds 121 reactions and 70 genes.

1. Dimethylallyl diphosphate + Isopentenyl diphosphate => Diphosphate + Geranyl diphosphate, EC 2.5.1.1
   Dimethylallyl diphosphate + Isopentenyl diphosphate -> Diphosphate + Geranyl diphosphate  (system)
   Genes: XP_012051891

2. Geranyl diphosphate + Isopentenyl diphosphate => Diphosphate + trans,trans-Farnesyl diphosphate, EC 2.5.1.10
   Geranyl diphosphate + Isopentenyl diphosphate -> Diphosphate + trans,trans-Farnesyl diphosphate  (system)
   Genes: XP_012051891

3. trans,trans-Farnesyl diphosphate + Isopentenyl diphosphate => Diphosphate + Geranylgeranyl diphosphate, EC 2.5.1.29
   trans,trans-Farnesyl diphosphate + Isopentenyl diphosphate -> Diphosphate + Geranylgeranyl diphosphate  (system)
   Genes: XP_012051891

4. 2 trans,trans-Farnesyl diphosphate + NADPH + H+ => Squalene + 2 Diphosphate + NADP+, EC 2.5.1.21
   H+ + 2 trans,trans-Farnesyl diphosphate + NADPH -> 2 Diphosphate + Squalene + NADP+  (system)
   Genes: XP_012047835

5. 2 trans,trans-Farnesyl diphosphate => Diphosphate + Presqualene diphosphate, EC 2.5.1.21, 2.5.1.103, 2.5.1.96
   2 trans,trans-Farnesyl diphosphate -> Diphosphate + Presqualene diphosphate  (system)
   Genes: XP_012047835

6. Presqualene diphosphate + NADPH + H+ => Diphosphate + Squalene + NADP+, EC 2.5.1.21, 1.3.1.96
   H+ + NADPH + Presqualene diphosphate -> Diphosphate + Squalene + NADP+  (system)
   Genes: XP_012047835

7. Sphinganine + NADP+ => 3-Dehydrosphinganine + NADPH + H+, EC 1.1.1.102
   Sphinganine + NADP+ -> H+ + NADPH + 3-Dehydrosphinganine  (system)
   Genes: XP_012051396

8. L-1-Pyrroline-3-hydroxy-5-carboxylate + NAD+ + 2 H2O => L-erythro-4-Hydroxyglutamate + NADH + H+, EC 1.2.1.88
   2 H2O + NAD+ + L-1-Pyrroline-3-hydroxy-5-carboxylate -> H+ + L-erythro-4-Hydroxyglutamate + NADH  (system)
   Genes: XP_012050742 or XP_012048507

9. L-erythro-4-Hydroxyglutamate + NADH + H+ <=> L-4-Hydroxyglutamate semialdehyde + NAD+ + H2O, EC 1.2.1.88
   H+ + L-erythro-4-Hydroxyglutamate + NADH <-> L-4-Hydroxyglutamate semialdehyde + H2O + NAD+  (system)
   Genes: XP_012050742 or XP_012048507

10. L-Glutamate 5-semialdehyde + NAD+ + H2O <=> L-Glutamate + NADH + H+, EC 1.2.1.88
   L-Glutamate 5-semialdehyde + H2O + NAD+ <-> L-Glutamate + H+ + NADH  (system)
   Genes: XP_012050742 or XP_012048507

11. 4-Methylthio-2-oxobutanoic acid + L-Glutamate => L-Methionine + 2-Oxoglutarate, EC 2.6.1.57, 2.6.1.5
   L-Glutamate + 4-Methylthio-2-oxobutanoic acid -> 2-Oxoglutarate + L-Methionine  (system)
   Genes: XP_012050381 or XP_012050697 or XP_012047231 or XP_012047239

12. L-Tyrosine + 2-Oxoglutarate <=> 3-(4-Hydroxyphenyl)pyruvate + L-Glutamate, EC 2.6.1.57, 2.6.1.5, 2.6.1.1, 2.6.1.9
   2-Oxoglutarate + L-Tyrosine <-> L-Glutamate + 3-(4-Hydroxyphenyl)pyruvate  (system)
   Genes: XP_012047239

13. (S)-1-Pyrroline-5-carboxylate + NADP+ + 2 H2O <=> L-Glutamate + NADPH + H+, EC 1.2.1.88
   2 H2O + (S)-1-Pyrroline-5-carboxylate + NADP+ <-> L-Glutamate + H+ + NADPH  (system)
   Genes: XP_012048507 or XP_012050742

14. (S)-1-Pyrroline-5-carboxylate + NAD+ + 2 H2O <=> L-Glutamate + NADH + H+, EC 1.2.1.88
   2 H2O + NAD+ + (S)-1-Pyrroline-5-carboxylate <-> L-Glutamate + H+ + NADH  (system)
   Genes: XP_012048507 or XP_012050742

15. L-Phenylalanine + 2-Oxoglutarate <=> Phenylpyruvate + L-Glutamate, EC 2.6.1.57, 2.6.1.5, 2.6.1.1, 2.6.1.9
   L-Phenylalanine + 2-Oxoglutarate <-> L-Glutamate + Phenylpyruvate  (system)
   Genes: XP_012047239

16. Acetyl-CoA + L-Glutamate => CoA + N-Acetyl-L-glutamate, EC 2.3.1.1
   L-Glutamate + Acetyl-CoA -> CoA + N-Acetyl-L-glutamate  (system)
   Genes: XP_012047883

17. L-Glutamate + NADP+ + H2O <=> 2-Oxoglutarate + Ammonia + NADPH + H+, EC 1.4.1.4, 1.4.1.13, 1.4.1.3
   L-Glutamate + H2O + NADP+ <-> 2-Oxoglutarate + H+ + NADPH + Ammonia  (system)
   Genes: XP_012052614

18. ATP + L-Glutamate + Ammonia => ADP + Orthophosphate + L-Glutamine, EC 6.3.1.2
   L-Glutamate + ATP + Ammonia -> Orthophosphate + ADP + L-Glutamine  (system)
   Genes: XP_012046730 or XP_012046729 or XP_012046730 or XP_012046729

19. [Glycine cleavage system H]-N6-octanoyl-L-lysine + [Fe-S] cluster scaffold protein carrying a [4Fe-4S]2+ cluster + 2 S-Adenosyl-L-methionine + 2 Reduced [2Fe-2S] ferredoxin + 8 H+ <=> Dihydrolipoylprotein + [Fe-S] cluster scaffold protein + 2 Hydrogen sulfide + 4 Fe2+ + 2 L-Methionine + 2 5'-Deoxyadenosine + 2 Oxidized [2Fe-2S] ferredoxin, EC 2.8.1.8
   2 S-Adenosyl-L-methionine + 8 H+ + 2 Reduced [2Fe-2S] ferredoxin + [Glycine cleavage system H]-N6-octanoyl-L-lysine + [Fe-S] cluster scaffold protein carrying a [4Fe-4S]2+ cluster <-> 2 L-Methionine + 4 Fe2+ + 2 Hydrogen sulfide + 2 Oxidized [2Fe-2S] ferredoxin + [Fe-S] cluster scaffold protein + Dihydrolipoylprotein + 2 5'-Deoxyadenosine  (system)
   Genes: XP_012048775

20. [Lipoyl-carrier protein E2]-N6-octanoyl-L-lysine + [Fe-S] cluster scaffold protein carrying a [4Fe-4S]2+ cluster + 2 S-Adenosyl-L-methionine + 2 Reduced [2Fe-2S] ferredoxin + 8 H+ <=> Enzyme N6-(dihydrolipoyl)lysine + [Fe-S] cluster scaffold protein + 2 Hydrogen sulfide + 4 Fe2+ + 2 L-Methionine + 2 5'-Deoxyadenosine + 2 Oxidized [2Fe-2S] ferredoxin, EC 2.8.1.8
   2 S-Adenosyl-L-methionine + 8 H+ + 2 Reduced [2Fe-2S] ferredoxin + [Lipoyl-carrier protein E2]-N6-octanoyl-L-lysine + [Fe-S] cluster scaffold protein carrying a [4Fe-4S]2+ cluster <-> 2 L-Methionine + 4 Fe2+ + 2 Hydrogen sulfide + 2 Oxidized [2Fe-2S] ferredoxin + Enzyme N6-(dihydrolipoyl)lysine + [Fe-S] cluster scaffold protein + 2 5'-Deoxyadenosine  (system)
   Genes: XP_012048775

21. ATP + Propanoate => ADP + Propanoyl phosphate, EC 2.7.2.15, 2.7.2.1
   ATP + Propanoate -> ADP + Propanoyl phosphate  (system)
   Genes: XP_012053491

22. UDP-glucose + alpha-D-Galactose 1-phosphate <=> D-Glucose 1-phosphate + UDP-alpha-D-galactose, EC 2.7.7.12
   alpha-D-Galactose 1-phosphate + UDP-glucose <-> UDP-alpha-D-galactose + D-Glucose 1-phosphate  (system)
   Genes: XP_012053103

23. Mannitol + NADP+ <=> D-Fructose + NADPH + H+, EC 1.1.1.138
   Mannitol + NADP+ <-> D-Fructose + H+ + NADPH  (system)
   Genes: XP_012053913 or XP_012052509 or XP_012052531 or XP_012050230 or XP_012048224

24. ATP + AMP => 2 ADP, EC 2.7.4.3
   ATP + AMP -> 2 ADP  (system)
   Genes: XP_012053871 or XP_012052902

25. Urea + H2O => CO2 + 2 Ammonia, EC 3.5.1.5
   H2O + Urea -> CO2 + 2 Ammonia  (system)
   Genes: XP_012053644

26. D-erythro-1-(Imidazol-4-yl)glycerol 3-phosphate => 3-(Imidazol-4-yl)-2-oxopropyl phosphate + H2O, EC 4.2.1.19
   D-erythro-1-(Imidazol-4-yl)glycerol 3-phosphate -> H2O + 3-(Imidazol-4-yl)-2-oxopropyl phosphate  (system)
   Genes: XP_012053818

27. Isocitrate => Succinate + Glyoxylate, EC 4.1.3.1
   Isocitrate -> Succinate + Glyoxylate  (system)
   Genes: XP_012048837

28. (2S,3R)-3-Hydroxybutane-1,2,3-tricarboxylate <=> Pyruvate + Succinate, EC 4.1.3.30
   (2S,3R)-3-Hydroxybutane-1,2,3-tricarboxylate <-> Succinate + Pyruvate  (system)
   Genes: XP_012048837

29. Pyruvate + 2-Oxobutanoate <=> (S)-2-Aceto-2-hydroxybutanoate + CO2, EC 2.2.1.6
   Pyruvate + 2-Oxobutanoate <-> CO2 + (S)-2-Aceto-2-hydroxybutanoate  (system)
   Genes: XP_012053485 and XP_012046625

30. 1,2-Dihydroxy-5-(methylthio)pent-1-en-3-one + Oxygen => 4-Methylthio-2-oxobutanoic acid + Formate, EC 1.13.11.54
   1,2-Dihydroxy-5-(methylthio)pent-1-en-3-one + Oxygen -> 4-Methylthio-2-oxobutanoic acid + Formate  (system)
   Genes: XP_012048566 or XP_012048821

31. L-1-Pyrroline-3-hydroxy-5-carboxylate + NADP+ + 2 H2O => L-erythro-4-Hydroxyglutamate + NADPH + H+, EC 1.2.1.88
   2 H2O + NADP+ + L-1-Pyrroline-3-hydroxy-5-carboxylate -> H+ + L-erythro-4-Hydroxyglutamate + NADPH  (system)
   Genes: XP_012048507 or XP_012050742

32. Orotidine 5'-phosphate => UMP + CO2, EC 4.1.1.23
   Orotidine 5'-phosphate -> UMP + CO2  (system)
   Genes: XP_012048623

33. dUMP + 5,10-Methylenetetrahydrofolate => Dihydrofolate + dTMP, EC 2.1.1.45
   dUMP + 5,10-Methylenetetrahydrofolate -> dTMP + Dihydrofolate  (system)
   Genes: XP_012052150

34. dTTP + H2O <=> dTMP + Diphosphate, EC 3.6.1.9
   dTTP + H2O <-> dTMP + Diphosphate  (system)
   Genes: XP_012046649

35. Very-long-chain (3R)-3-hydroxyacyl-CoA + NADP+ <=> Very-long-chain 3-oxoacyl-CoA + NADPH + H+, EC 1.1.1.330
   Very-long-chain (3R)-3-hydroxyacyl-CoA + NADP+ <-> H+ + NADPH + Very-long-chain 3-oxoacyl-CoA  (system)
   Genes: XP_012051833

36. ATP + Sulfate => Diphosphate + Adenylyl sulfate, EC 2.7.7.4
   ATP + Sulfate -> Adenylyl sulfate + Diphosphate  (system)
   Genes: XP_012051668

37. Homoisocitrate <=> (Z)-But-1-ene-1,2,4-tricarboxylate + H2O, EC 4.2.1.36, 4.2.1.114
   Homoisocitrate <-> H2O + (Z)-But-1-ene-1,2,4-tricarboxylate  (system)
   Genes: XP_012051251 or XP_012051250 or XP_012051251 or XP_012051250 or XP_012046605 or XP_012049341 or XP_012053250 or XP_012048021

38. GTP + D-Mannose 1-phosphate <=> Diphosphate + GDP-mannose, EC 2.7.7.13
   GTP + D-Mannose 1-phosphate <-> GDP-mannose + Diphosphate  (system)
   Genes: XP_012051177

39. Orotidine 5'-phosphate + Diphosphate <=> Orotate + 5-Phospho-alpha-D-ribose 1-diphosphate, EC 2.4.2.10
   Diphosphate + Orotidine 5'-phosphate <-> 5-Phospho-alpha-D-ribose 1-diphosphate + Orotate  (system)
   Genes: XP_012051090

40. S-Adenosyl-L-methionine + Phosphatidylethanolamine => S-Adenosyl-L-homocysteine + Phosphatidyl-N-methylethanolamine, EC 2.1.1.17
   Phosphatidylethanolamine + S-Adenosyl-L-methionine -> S-Adenosyl-L-homocysteine + Phosphatidyl-N-methylethanolamine  (system)
   Genes: XP_012050847

41. (S)-3-Hydroxy-3-methylglutaryl-CoA + CoA <=> Acetyl-CoA + H2O + Acetoacetyl-CoA, EC 2.3.3.10
   CoA + (S)-3-Hydroxy-3-methylglutaryl-CoA <-> Acetyl-CoA + H2O + Acetoacetyl-CoA  (system)
   Genes: XP_012047857

42. ATP + Acetate + CoA <=> AMP + Diphosphate + Acetyl-CoA, EC 6.2.1.1
   Acetate + ATP + CoA <-> Acetyl-CoA + Diphosphate + AMP  (system)
   Genes: XP_012046967

43. GTP + IMP + L-Aspartate => GDP + Orthophosphate + N6-(1,2-Dicarboxyethyl)-AMP, EC 6.3.4.4
   L-Aspartate + GTP + IMP -> GDP + Orthophosphate + N6-(1,2-Dicarboxyethyl)-AMP  (system)
   Genes: XP_012048181

44. L-Kynurenine + Oxygen + NADPH + H+ => 3-Hydroxy-L-kynurenine + NADP+ + H2O, EC 1.14.13.9
   L-Kynurenine + H+ + NADPH + Oxygen -> H2O + 3-Hydroxy-L-kynurenine + NADP+  (system)
   Genes: XP_012048138

45. 3-Hydroxy-L-kynurenine + H2O => 3-Hydroxyanthranilate + L-Alanine, EC 3.7.1.3
   H2O + 3-Hydroxy-L-kynurenine -> L-Alanine + 3-Hydroxyanthranilate  (system)
   Genes: XP_012047900

46. 3-Hydroxyanthranilate + Oxygen => 2-Amino-3-carboxymuconate semialdehyde, EC 1.13.11.6
   3-Hydroxyanthranilate + Oxygen -> 2-Amino-3-carboxymuconate semialdehyde  (system)
   Genes: XP_012047663

47. L-Formylkynurenine + H2O => Formylanthranilate + L-Alanine, EC 3.7.1.3
   H2O + L-Formylkynurenine -> L-Alanine + Formylanthranilate  (system)
   Genes: XP_012047900

48. L-Kynurenine + H2O => Anthranilate + L-Alanine, EC 3.7.1.3
   L-Kynurenine + H2O -> L-Alanine + Anthranilate  (system)
   Genes: XP_012047900

49. 1-(5-Phospho-D-ribosyl)-5-amino-4-imidazolecarboxylate => Aminoimidazole ribotide + CO2, EC 4.1.1.21
   1-(5-Phospho-D-ribosyl)-5-amino-4-imidazolecarboxylate -> CO2 + Aminoimidazole ribotide  (system)
   Genes: XP_012050060

50. Protein lysine + S-Adenosyl-L-methionine => Protein N6-methyl-L-lysine + S-Adenosyl-L-homocysteine, EC 2.1.1.359, 2.1.1.367, 2.1.1.368, 2.1.1.361, 2.1.1.364, 2.1.1.360, 2.1.1.354, 2.1.1.355, 2.1.1.356, 2.1.1.357, 2.1.1.369, 2.1.1.372, 2.1.1.370, 2.1.1.371, 2.1.1.59, 2.1.1.60
   S-Adenosyl-L-methionine + Protein lysine -> S-Adenosyl-L-homocysteine + Protein N6-methyl-L-lysine  (system)
   Genes: XP_012052825 or XP_012051085 or XP_012049010

51. S-Adenosyl-L-methionine + Protein N6-methyl-L-lysine => S-Adenosyl-L-homocysteine + Protein N6,N6-dimethyl-L-lysine, EC 2.1.1.359, 2.1.1.368, 2.1.1.362, 2.1.1.360, 2.1.1.354, 2.1.1.355, 2.1.1.356, 2.1.1.357, 2.1.1.372, 2.1.1.370, 2.1.1.371, 2.1.1.59, 2.1.1.60
   S-Adenosyl-L-methionine + Protein N6-methyl-L-lysine -> S-Adenosyl-L-homocysteine + Protein N6,N6-dimethyl-L-lysine  (system)
   Genes: XP_012052825 or XP_012051085 or XP_012049010

52. S-Adenosyl-L-methionine + Protein N6,N6-dimethyl-L-lysine => S-Adenosyl-L-homocysteine + Protein N6,N6,N6-trimethyl-L-lysine, EC 2.1.1.359, 2.1.1.366, 2.1.1.360, 2.1.1.354, 2.1.1.355, 2.1.1.356, 2.1.1.372, 2.1.1.59, 2.1.1.60
   S-Adenosyl-L-methionine + Protein N6,N6-dimethyl-L-lysine -> S-Adenosyl-L-homocysteine + Protein N6,N6,N6-trimethyl-L-lysine  (system)
   Genes: XP_012049010 or XP_012052825 or XP_012051085

53. Triacylglycerol + H2O => 1,2-Diacyl-sn-glycerol + Fatty acid, EC 3.1.1.3
   H2O + Triacylglycerol -> 1,2-Diacyl-sn-glycerol + Fatty acid  (system)
   Genes: XP_012052383

54. 1,2-Diacyl-sn-glycerol + H2O => 1-Acylglycerol + Fatty acid, EC 3.1.1.3
   H2O + 1,2-Diacyl-sn-glycerol -> 1-Acylglycerol + Fatty acid  (system)
   Genes: XP_012052383

55. D-Ribose 5-phosphate <=> D-Ribulose 5-phosphate, EC 5.3.1.6
   D-Ribose 5-phosphate <-> D-Ribulose 5-phosphate  (system)
   Genes: XP_012049515 or XP_012046989

56. D-Allose 6-phosphate <=> D-Allulose 6-phosphate, EC 5.3.1.6
   D-Allose 6-phosphate <-> D-Allulose 6-phosphate  (system)
   Genes: XP_012049515

57. Cyanate + H+ + HCO3- => CO2 + Carbamate, EC 4.2.1.104
   HCO3- + H+ + Cyanate -> Carbamate + CO2  (system)
   Genes: XP_012049487 or XP_012049488 or XP_012049487 or XP_012049488

58. Carbamate <=> Ammonia + CO2, EC 4.2.1.104, 3.5.1.110
   Carbamate <-> CO2 + Ammonia  (system)
   Genes: XP_012049487 or XP_012049488 or XP_012049487 or XP_012049488

59. Phytic acid + ADP => 1D-myo-Inositol 1,3,4,5,6-pentakisphosphate + ATP, EC 2.7.1.158
   ADP + Phytic acid -> ATP + 1D-myo-Inositol 1,3,4,5,6-pentakisphosphate  (system)
   Genes: XP_012048991 or XP_012049450

60. Thiamin diphosphate + ADP <=> Thiamin triphosphate + AMP, EC 2.7.4.3
   ADP + Thiamin diphosphate <-> Thiamin triphosphate + AMP  (system)
   Genes: XP_012049167 or XP_012049141 or XP_012052902 or XP_012049167 or XP_012049141

61. ATP + dAMP => ADP + dADP, EC 2.7.4.11, 2.7.4.3
   ATP + dAMP -> ADP + dADP  (system)
   Genes: XP_012049167 or XP_012049141 or XP_012049167 or XP_012049141 or XP_012052902

62. ATP + Propanoate + CoA => AMP + Diphosphate + Propanoyl-CoA, EC 6.2.1.1, 6.2.1.17
   ATP + Propanoate + CoA -> Diphosphate + AMP + Propanoyl-CoA  (system)
   Genes: XP_012046967

63. L-Serine + Indoleglycerol phosphate <=> L-Tryptophan + D-Glyceraldehyde 3-phosphate + H2O, EC 4.2.1.20
   L-Serine + Indoleglycerol phosphate <-> L-Tryptophan + H2O + D-Glyceraldehyde 3-phosphate  (system)
   Genes: XP_012046859

64. L-Tryptophan => Tryptamine + CO2, EC 4.1.1.28, 4.1.1.105
   L-Tryptophan -> CO2 + Tryptamine  (system)
   Genes: XP_012046994 or XP_012046995 or XP_012046994 or XP_012046995

65. D-Glyceraldehyde 3-phosphate + Orthophosphate + NAD+ <=> 3-Phospho-D-glyceroyl phosphate + NADH + H+, EC 1.2.1.12, 1.2.1.59
   Orthophosphate + NAD+ + D-Glyceraldehyde 3-phosphate <-> H+ + NADH + 3-Phospho-D-glyceroyl phosphate  (system)
   Genes: XP_012050787

66. Indoleglycerol phosphate => Indole + D-Glyceraldehyde 3-phosphate, EC 4.1.2.8, 4.2.1.20
   Indoleglycerol phosphate -> D-Glyceraldehyde 3-phosphate + Indole  (system)
   Genes: XP_012046859

67. L-Serine + Indole => L-Tryptophan + H2O, EC 4.2.1.122, 4.2.1.20
   L-Serine + Indole -> L-Tryptophan + H2O  (system)
   Genes: XP_012046859

68. Dephospho-CoA + H2O => Pantetheine 4'-phosphate + AMP, EC 3.6.1.9
   H2O + Dephospho-CoA -> Pantetheine 4'-phosphate + AMP  (system)
   Genes: XP_012046649

69. Deamino-NAD+ + H2O => AMP + Nicotinate D-ribonucleotide, EC 3.6.1.22, 3.6.1.9
   H2O + Deamino-NAD+ -> Nicotinate D-ribonucleotide + AMP  (system)
   Genes: XP_012046649

70. UTP + H2O => UMP + Diphosphate, EC 3.6.1.9
   UTP + H2O -> Diphosphate + UMP  (system)
   Genes: XP_012046649

71. CTP + H2O => CMP + Diphosphate, EC 3.6.1.65, 3.6.1.9
   CTP + H2O -> Diphosphate + CMP  (system)
   Genes: XP_012046649

72. GTP + H2O => GMP + Diphosphate, EC 3.6.1.9
   GTP + H2O -> Diphosphate + GMP  (system)
   Genes: XP_012046649

73. UDP-glucose + H2O => UMP + D-Glucose 1-phosphate, EC 3.6.1.45, 3.6.1.9
   H2O + UDP-glucose -> UMP + D-Glucose 1-phosphate  (system)
   Genes: XP_012046649

74. FAD + H2O => AMP + FMN, EC 3.6.1.9, 3.6.1.18
   H2O + FAD -> AMP + FMN  (system)
   Genes: XP_012046649

75. NAD+ + H2O => AMP + Nicotinamide D-ribonucleotide, EC 3.6.1.22, 3.6.1.9
   H2O + NAD+ -> AMP + Nicotinamide D-ribonucleotide  (system)
   Genes: XP_012046649

76. ATP + H2O => AMP + Diphosphate, EC 3.6.1.9, 3.6.1.8
   ATP + H2O -> Diphosphate + AMP  (system)
   Genes: XP_012046649

77. (S)-2-Acetolactate + CO2 => 2 Pyruvate, EC 2.2.1.6
   (S)-2-Acetolactate + CO2 -> 2 Pyruvate  (system)
   Genes: XP_012046625

78. 5'-Methylthioadenosine + Orthophosphate => Adenine + S-Methyl-5-thio-D-ribose 1-phosphate, EC 2.4.2.28
   Orthophosphate + 5'-Methylthioadenosine -> Adenine + S-Methyl-5-thio-D-ribose 1-phosphate  (system)
   Genes: XP_012046578

79. S-Methyl-5-thio-D-ribose 1-phosphate <=> S-Methyl-5-thio-D-ribulose 1-phosphate, EC 5.3.1.23
   S-Methyl-5-thio-D-ribose 1-phosphate <-> S-Methyl-5-thio-D-ribulose 1-phosphate  (system)
   Genes: XP_012051609

80. S-Methyl-5-thio-D-ribulose 1-phosphate => 2,3-Diketo-5-methylthiopentyl-1-phosphate + H2O, EC 4.2.1.109
   S-Methyl-5-thio-D-ribulose 1-phosphate -> H2O + 2,3-Diketo-5-methylthiopentyl-1-phosphate  (system)
   Genes: XP_012053861

81. Fumiquinazoline C <=> Fumiquinazoline D
   Fumiquinazoline C <-> Fumiquinazoline D  (system)

82. 1-Carboxybiuret <=> Biuret + CO2
   1-Carboxybiuret <-> Biuret + CO2  (system)

83. (13S,14R)-1,8-Dihydroxy-13-O-acetyl-N-methylcanadine <=> 4'-O-Desmethyl-3-O-acetylpapaveroxine + H+
   (13S,14R)-1,8-Dihydroxy-13-O-acetyl-N-methylcanadine <-> H+ + 4'-O-Desmethyl-3-O-acetylpapaveroxine  (system)

84. (10aS)-10,10a-Dihydrophenazine-1-carboxylate <=> 5,10-Dihydrophenazine-1-carboxylate
   (10aS)-10,10a-Dihydrophenazine-1-carboxylate <-> 5,10-Dihydrophenazine-1-carboxylate  (system)

85. 5,10-Dihydrophenazine-1-carboxylate + Oxygen <=> Phenazine-1-carboxylate + Hydrogen peroxide
   5,10-Dihydrophenazine-1-carboxylate + Oxygen <-> Hydrogen peroxide + Phenazine-1-carboxylate  (system)

86. (1R,6R)-1,4,5,5a,6,9-Hexahydrophenazine-1,6-dicarboxylate + Oxygen <=> (1R,10aS)-1,4,10,10a-Tetrahydrophenazine-1-carboxylate + Hydrogen peroxide + CO2
   (1R,6R)-1,4,5,5a,6,9-Hexahydrophenazine-1,6-dicarboxylate + Oxygen <-> Hydrogen peroxide + CO2 + (1R,10aS)-1,4,10,10a-Tetrahydrophenazine-1-carboxylate  (system)

87. N-Methylmyosmine + H2O <=> Pseudooxynicotine
   H2O + N-Methylmyosmine <-> Pseudooxynicotine  (system)

88. 5-(N-Methyl-4,5-dihydro-1H-pyrrol-2-yl)pyridin-2-ol + H2O <=> 6-Hydroxypseudooxynicotine, EC 1.5.3.5, 1.5.3.6
   5-(N-Methyl-4,5-dihydro-1H-pyrrol-2-yl)pyridin-2-ol + H2O <-> 6-Hydroxypseudooxynicotine  (system)

89. 3alpha-Hydroxy-3,5-dihydromonacolin L acid <=> Monacolin L acid + H2O, EC 1.14.14.124
   3alpha-Hydroxy-3,5-dihydromonacolin L acid <-> H2O + Monacolin L acid  (system)

90. (E)-Phenylacetaldoxime <=> (Z)-Phenylacetaldehyde oxime, EC 1.14.14.44
   (E)-Phenylacetaldoxime <-> (Z)-Phenylacetaldehyde oxime  (system)

91. (E)-2-Methylpropanal oxime <=> (Z)-2-Methylpropanal oxime, EC 1.14.14.41
   (E)-2-Methylpropanal oxime <-> (Z)-2-Methylpropanal oxime  (system)

92. Papaveroxine <=> Narcotine hemiacetal
   Papaveroxine <-> Narcotine hemiacetal  (system)

93. (2R,3R)-3-Methylglutamyl-5-semialdehyde-N6-lysine <=> L-Pyrrolysine + H2O
   (2R,3R)-3-Methylglutamyl-5-semialdehyde-N6-lysine <-> L-Pyrrolysine + H2O  (system)

94. (Z)-3-Ureidoacrylate peracid + NADH + H+ <=> Ureidoacrylate + NAD+ + H2O
   H+ + NADH + (Z)-3-Ureidoacrylate peracid <-> H2O + NAD+ + Ureidoacrylate  (system)

95. 9alpha-Hydroxyandrosta-1,4-diene-3,17-dione <=> 3-Hydroxy-9,10-secoandrosta-1,3,5(10)-triene-9,17-dione
   9alpha-Hydroxyandrosta-1,4-diene-3,17-dione <-> 3-Hydroxy-9,10-secoandrosta-1,3,5(10)-triene-9,17-dione  (system)

96. Trypanothione + Tryparedoxin disulfide <=> Trypanothione disulfide + Tryparedoxin
   Trypanothione + Tryparedoxin disulfide <-> Trypanothione disulfide + Tryparedoxin  (system)

97. Trypanothione + Dehydroascorbate <=> Trypanothione disulfide + Ascorbate
   Trypanothione + Dehydroascorbate <-> Ascorbate + Trypanothione disulfide  (system)

98. 2 Monodehydroascorbate <=> Dehydroascorbate + Ascorbate, EC 1.11.1.11
   2 Monodehydroascorbate <-> Dehydroascorbate + Ascorbate  (system)

99. Ascorbate => L-xylo-Hexulonolactone, EC 1.1.3.8
   Ascorbate -> L-xylo-Hexulonolactone  (system)

100. 2-Amino-3-oxo-4-phosphonooxybutyrate => 3-Amino-2-oxopropyl phosphate + CO2, EC 1.1.1.262
   2-Amino-3-oxo-4-phosphonooxybutyrate -> 3-Amino-2-oxopropyl phosphate + CO2  (system)

101. Glutathione + Formaldehyde <=> S-(Hydroxymethyl)glutathione, EC 4.4.1.22
   Glutathione + Formaldehyde <-> S-(Hydroxymethyl)glutathione  (system)

102. Strictosidine aglycone <=> Dialdehyde
   Strictosidine aglycone <-> Dialdehyde  (system)

103. Dialdehyde + H+ <=> 4,21-Dehydrocorynantheine aldehyde + H2O
   H+ + Dialdehyde <-> H2O + 4,21-Dehydrocorynantheine aldehyde  (system)

104. 4,21-Dehydrocorynantheine aldehyde <=> 4,21-Dehydrogeissoschizine
   4,21-Dehydrocorynantheine aldehyde <-> 4,21-Dehydrogeissoschizine  (system)

105. 4,21-Dehydrogeissoschizine <=> Cathenamine
   4,21-Dehydrogeissoschizine <-> Cathenamine  (system)

106. 1,2,4-Trichlorobenzene + Hydrochloric acid <=> 1,3,4,6-Tetrachloro-1,4-cyclohexadiene
   Hydrochloric acid + 1,2,4-Trichlorobenzene <-> 1,3,4,6-Tetrachloro-1,4-cyclohexadiene  (system)

107. 2,5-Diaminopyrimidine nucleoside triphosphate => 2,5-Diamino-6-(5'-triphosphoryl-3',4'-trihydroxy-2'-oxopentyl)-amino-4-oxopyrimidine, EC 3.5.4.16
   2,5-Diaminopyrimidine nucleoside triphosphate -> 2,5-Diamino-6-(5'-triphosphoryl-3',4'-trihydroxy-2'-oxopentyl)-amino-4-oxopyrimidine  (system)

108. 7,8-Dihydroneopterin 3'-triphosphate + H2O <=> 2,5-Diamino-6-(5'-triphosphoryl-3',4'-trihydroxy-2'-oxopentyl)-amino-4-oxopyrimidine, EC 3.5.4.16
   H2O + 7,8-Dihydroneopterin 3'-triphosphate <-> 2,5-Diamino-6-(5'-triphosphoryl-3',4'-trihydroxy-2'-oxopentyl)-amino-4-oxopyrimidine  (system)

109. 7-O-Acetylsalutaridinol <=> Thebaine + Acetate, EC 4.2.99.24
   7-O-Acetylsalutaridinol <-> Acetate + Thebaine  (system)

110. ATP + Acetate <=> ADP + Acetyl phosphate, EC 2.7.2.15, 2.7.2.1
   Acetate + ATP <-> ADP + Acetyl phosphate  (system)
   Genes: XP_012053491

111. ATP + Acetate <=> Diphosphate + Acetyl adenylate, EC 6.2.1.1
   Acetate + ATP <-> Acetyl adenylate + Diphosphate  (system)
   Genes: XP_012046967

112. Acetyl adenylate + CoA => AMP + Acetyl-CoA, EC 6.2.1.1
   Acetyl adenylate + CoA -> Acetyl-CoA + AMP  (system)
   Genes: XP_012046967

113. 6-Hydroxyprotopine <=> Dihydrosanguinarine + 2 H2O
   6-Hydroxyprotopine <-> 2 H2O + Dihydrosanguinarine  (system)

114. Aminoacetone + CO2 => L-2-Amino-3-oxobutanoic acid, EC 1.1.1.381
   CO2 + Aminoacetone -> L-2-Amino-3-oxobutanoic acid  (system)

115. L-Dopachrome => 5,6-Dihydroxyindole + CO2
   L-Dopachrome -> CO2 + 5,6-Dihydroxyindole  (system)

116. L-Dopachrome + 3,4-Dihydroxy-L-phenylalanine <=> 2-Carboxy-2,3-dihydro-5,6-dihydroxyindole + Dopaquinone
   3,4-Dihydroxy-L-phenylalanine + L-Dopachrome <-> 2-Carboxy-2,3-dihydro-5,6-dihydroxyindole + Dopaquinone  (system)

117. Dopaquinone <=> 2-Carboxy-2,3-dihydro-5,6-dihydroxyindole
   Dopaquinone <-> 2-Carboxy-2,3-dihydro-5,6-dihydroxyindole  (system)

118. 4-(2-Aminophenyl)-2,4-dioxobutanoate <=> 4-Hydroxy-2-quinolinecarboxylic acid + H2O, EC 2.6.1.63, 2.6.1.7
   4-(2-Aminophenyl)-2,4-dioxobutanoate <-> H2O + 4-Hydroxy-2-quinolinecarboxylic acid  (system)

119. Hydroxymethylbilane <=> Uroporphyrinogen I + H2O
   Hydroxymethylbilane <-> H2O + Uroporphyrinogen I  (system)

120. (S)-2,3,4,5-Tetrahydropyridine-2-carboxylate + H2O <=> L-2-Aminoadipate 6-semialdehyde, EC 1.2.1.31, 1.4.1.18
   (S)-2,3,4,5-Tetrahydropyridine-2-carboxylate + H2O <-> L-2-Aminoadipate 6-semialdehyde  (system)

121. 4-Methyl-2-oxopentanoate + CO2 => (2S)-2-Isopropyl-3-oxosuccinate, EC 1.1.1.85
   4-Methyl-2-oxopentanoate + CO2 -> (2S)-2-Isopropyl-3-oxosuccinate  (system)